Alternate Carbon Metabolism in an organism or community that the file does not name
Subsystem of 230_or_mb1_mdr_rdr_dp_mb2_lib_bz_fix (JorgeAEP/JorgeEspejel_MasterThesis), a genome-scale metabolic model of an organism or community that the file does not name. It holds 100 reactions and 93 genes.
The model file names no subsystems; reactions are grouped by the subsystem or pathway that their identifiers have in BiGG, VMH, KEGG or MetaCyc, so a group may be only a fragment of its pathway.

1. 1,3-propanediol dehydrogenase
   3-Hydroxypropanal + H+ + NADPH <=> 1,3-Propanediol + NADP+  (cytosol)
   Genes: OLAFBI_02821

2. Arabinose-5-phosphate isomerase, EC 5.3.1.13
   D-Ribulose 5-phosphate <=> D-Arabinose 5-phosphate  (cytosol)
   Genes: OLAFBI_02373
   Rhea 23104, 23105; KEGG R01530; MetaNetX MNXR95132

3. Alpha-amylase
   1,4-alpha-D-glucan => Maltohexaose  (cytosol)
   Genes: OLAFBI_04086
   MetaNetX MNXR95153

4. Maltodextrin glucosidase (maltohexaose), EC 3.2.1.20
   H2O + Maltohexaose => D-Glucose + Maltopentaose  (cytosol)
   Genes: OLAFBI_03248
   MetaNetX MNXR101622

5. Xylose isomerase, EC 5.3.1.5
   D-Glucose <=> D-Fructose  (cytosol)
   Genes: OLAFBI_01805
   Rhea 28546, 28547; KEGG R00307; MetaNetX MNXR105254

6. Hexokinase (D-fructose:ATP), EC 2.7.1.1, 2.7.1.4
   ATP + D-Fructose => ADP + D-Fructose 6-phosphate + H+  (cytosol)
   Genes: OLAFBI_01414
   KEGG R00867; MetaNetX MNXR100614

7. D-fructose 6-phosphate phosphatase
   D-Fructose 6-phosphate + H2O => D-Fructose + Phosphate  (cytosol)
   Genes: OLAFBI_00795 or OLAFBI_02042 or OLAFBI_03398
   MetaNetX MNXR99077

8. Mannose-6-phosphate isomerase, EC 5.3.1.8
   D-Mannose 6-phosphate <=> D-Fructose 6-phosphate  (cytosol)
   Genes: OLAFBI_00882 or OLAFBI_02360 or OLAFBI_02442
   KEGG R01819; MetaNetX MNXR101382

9. Maltodextrin glucosidase (maltopentaose), EC 3.2.1.20, 3.2.1.74
   H2O + Maltopentaose => D-Glucose + Maltotetraose  (cytosol)
   Genes: OLAFBI_03248
   MetaNetX MNXR101621

10. Maltodextrin glucosidase (maltotetraose)
   H2O + Maltotetraose => D-Glucose + Maltotriose  (cytosol)
   Genes: OLAFBI_03248 or OLAFBI_03443
   MetaNetX MNXR101620

11. Maltodextrin glucosidase (maltotriose), EC 3.2.1.20
   H2O + Maltotriose => D-Glucose + Maltose  (cytosol)
   Genes: OLAFBI_00769 or OLAFBI_03248 or OLAFBI_03443
   MetaNetX MNXR101619

12. Maltose trehalose isomerase, EC 5.4.99.16
   Trehalose <=> Maltose  (cytosol)
   Genes: OLAFBI_03250
   Rhea 15145, 15146; KEGG R01557, R06218; MetaNetX MNXR101757

13. Maltooligosyltrehalose synthase (maltohexaose)
   Maltohexaose => Maltotetraosyltrehalose  (cytosol)
   MetaNetX MNXR101713

14. Maltooligosyltrehalose trehalohydrolase (maltotetraosyltrehalose)
   H2O + Maltotetraosyltrehalose => Maltotetraose + Trehalose  (cytosol)
   Genes: OLAFBI_03459
   MetaNetX MNXR101708

15. Alpha,alpha-trehalase, EC 3.2.1.28
   H2O + Trehalose => 2 D-Glucose  (cytosol)
   Genes: OLAFBI_03295
   Rhea 20868, 20869; KEGG R00010, R06103; MetaNetX MNXR95163

16. Alpha-amylase (periplasm)
   1,4-alpha-D-glucan => Maltohexaose  (periplasm)
   Genes: OLAFBI_03442
   MetaNetX MNXR95153

17. N-acetylmuramate 6-phosphate hydrolase, EC 4.2.1.126
   N-acetylmuramate 6-phosphate + H2O => N-Acetyl-D-glucosamine 6-phosphate + D-Lactate  (cytosol)
   Genes: OLAFBI_04654
   Rhea 26410, 26411; KEGG R08555; MetaNetX MNXR95273

18. N-acetylglucosamine-6-phosphate deacetylase, EC 3.5.1.25
   N-Acetyl-D-glucosamine 6-phosphate + H2O => Acetate + D-Glucosamine 6-phosphate  (cytosol)
   Genes: OLAFBI_04306
   Rhea 22936, 22937; KEGG R02059; MetaNetX MNXR95528

19. Glucosamine-6-phosphate deaminase, EC 3.5.99.6
   D-Glucosamine 6-phosphate + H2O => D-Fructose 6-phosphate + Ammonium  (cytosol)
   Genes: OLAFBI_01501
   KEGG R00765; MetaNetX MNXR99905

20. N-acetylmannosamine 6-phosphate epimerase, EC 5.1.3.9
   N-Acetyl-D-mannosamine 6-phosphate <=> N-Acetyl-D-glucosamine 6-phosphate  (cytosol)
   Rhea 25257, 25258; KEGG R02087; MetaNetX MNXR95804

21. Alcohol dehydrogenase (methanol), EC 1.1.1.244
   Methanol + NAD+ <=> Formaldehyde + H+ + NADH  (cytosol)
   Genes: OLAFBI_04482
   Rhea 19401, 19402; KEGG R00605; MetaNetX MNXR95708

22. Aldehyde dehydrogenase (phenylacetaldehyde, NAD), EC 1.2.1.39, 1.2.1.5
   H2O + NAD+ + Phenylacetaldehyde <=> 2 H+ + NADH + Phenylacetic acid  (cytosol)
   Genes: OLAFBI_03262
   Rhea 21392, 21393; KEGG R02536; MetaNetX MNXR95743

23. Phenylacetate-CoA ligase, EC 6.2.1.30
   ATP + CoA + Phenylacetic acid => AMP + Phenylacetyl-CoA + Diphosphate  (cytosol)
   Genes: OLAFBI_00394
   Rhea 20956, 20957; KEGG R02539; MetaNetX MNXR102315

24. Phenylacetyl-CoA thioesterase
   H2O + Phenylacetyl-CoA => CoA + H+ + Phenylacetic acid  (cytosol)

25. Aldehyde dehydrogenase (propanal, NADP)
   H2O + NADP+ + Propanal => 2 H+ + NADPH + Propionate (n-C3:0)  (cytosol)
   Genes: OLAFBI_02821
   MetaNetX MNXR95754

26. Acetate-CoA ligase (ADP-forming), EC 6.2.1.13
   ATP + CoA + Propionate (n-C3:0) => ADP + Phosphate + Propanoyl-CoA  (cytosol)
   Genes: OLAFBI_00619
   MetaNetX MNXR95221

27. Propionate kinase, EC 2.7.2.15
   ADP + Propanoyl phosphate <=> ATP + Propionate (n-C3:0)  (cytosol)
   Genes: OLAFBI_00073
   MetaNetX MNXR95897

28. Aldehyde dehydrogenase (butanal, NAD)
   Butanal + H2O + NAD+ => Butyrate (n-C4:0) + 2 H+ + NADH  (cytosol)
   MetaNetX MNXR95755

29. Acetyl-CoA:butyrate-CoA transferase, EC 2.8.3.8
   Acetyl-CoA + Butyrate (n-C4:0) => Acetate + Butanoyl-CoA  (cytosol)
   Genes: OLAFBI_02941
   MetaNetX MNXR96217

30. Altronate hydrolase, EC 4.2.1.7
   D-Altronate => 2-Dehydro-3-deoxy-D-gluconate + H2O  (cytosol)
   Genes: OLAFBI_01174
   Rhea 15957, 15958; KEGG R01540; MetaNetX MNXR138045

31. 2-dehydro-3-deoxygluconokinase, EC 2.7.1.178, 2.7.1.45
   2-Dehydro-3-deoxy-D-gluconate + ATP => 2-Dehydro-3-deoxy-D-gluconate 6-phosphate + ADP + H+  (cytosol)
   Genes: OLAFBI_01177 or OLAFBI_02133
   Rhea 14797, 14798; KEGG R01541; MetaNetX MNXR138209

32. N-acetyl-D-mannosamine kinase, EC 2.7.1.60
   N-Acetyl-D-mannosamine + ATP => N-Acetyl-D-mannosamine 6-phosphate + ADP + H+  (cytosol)
   Genes: OLAFBI_02394
   Rhea 25253, 25254; KEGG R02705; MetaNetX MNXR95805

33. L-arabinose isomerase, EC 5.3.1.4, 5.3.1.5
   L-Arabinose <=> L-Ribulose  (cytosol)
   Genes: OLAFBI_03154
   MetaNetX MNXR95922

34. L-ribulokinase (L-ribulose), EC 2.7.1.16
   ATP + L-Ribulose => ADP + H+ + L-Ribulose 5-phosphate  (cytosol)
   Genes: OLAFBI_03152
   Rhea 22072, 22073; KEGG R02439; MetaNetX MNXR103433

35. L-ribulose-phosphate 4-epimerase, EC 5.1.3.4
   L-Ribulose 5-phosphate <=> D-Xylulose 5-phosphate  (cytosol)
   Genes: OLAFBI_03153
   Rhea 22368, 22369; KEGG R05850; MetaNetX MNXR103434

36. 3,5-cyclic-nucleotide phosphodiesterase
   H2O + Cyclic diguanosine monophosphate => H+ + 5-Phosphoguanylyl(3->5)guanosine  (cytosol)
   Genes: OLAFBI_01696 or OLAFBI_01928 or OLAFBI_01964 or OLAFBI_02046 or OLAFBI_02725
   MetaNetX MNXR96524

37. 2,4-dihydroxyhept-2-ene-1,7-dioic acid aldolase, EC 4.1.2.52
   2,4-Dihydroxyhept-2-enedioate => Pyruvate + Succinic semialdehyde  (cytosol)
   KEGG R01647; MetaNetX MNXR138233

38. Methylisocitrate lyase, EC 4.1.3.30
   Methylisocitrate <=> Pyruvate + Succinate  (cytosol)
   Genes: OLAFBI_03812
   Rhea 16809, 16810; KEGG R00409; MetaNetX MNXR101415

39. Deoxyribokinase, EC 2.7.1.15
   ATP + Deoxyribose => 2-Deoxy-D-ribose 5-phosphate + ADP + H+  (cytosol)
   KEGG R02750; MetaNetX MNXR97781

40. Deoxyribose-phosphate aldolase, EC 4.1.2.4
   2-Deoxy-D-ribose 5-phosphate => Acetaldehyde + Glyceraldehyde 3-phosphate  (cytosol)
   Genes: OLAFBI_03719
   Rhea 12821, 12822; KEGG R01066; MetaNetX MNXR97787

41. Aldehyde dehydrogenase (acetaldehyde, NAD), EC 1.2.1.3, 1.2.1.5
   Acetaldehyde + H2O + NAD+ => Acetate + 2 H+ + NADH  (cytosol)
   Genes: OLAFBI_00518 or OLAFBI_01694 or OLAFBI_03262
   Rhea 25294, 25295; KEGG R00710; MetaNetX MNXR95749

42. Aldehyde dehydrogenase (acetaldehyde, NADP), EC 1.2.1.-, 1.2.1.4, 1.2.1.5
   Acetaldehyde + H2O + NADP+ => Acetate + 2 H+ + NADPH  (cytosol)
   Genes: OLAFBI_00238 or OLAFBI_01510 or OLAFBI_02821
   Rhea 25298, 25299; KEGG R00711; MetaNetX MNXR95750

43. Tagatose-bisphosphate aldolase, EC 4.1.2.40
   D-Tagatose 1,6-biphosphate <=> Dihydroxyacetone phosphate + Glyceraldehyde 3-phosphate  (cytosol)
   Rhea 22948, 22949; KEGG R01069; MetaNetX MNXR104798

44. Alkaline phosphatase, EC 3.1.3.1, 3.1.3.2
   Dihydroxyacetone phosphate + H2O => Dihydroxyacetone + Phosphate  (cytosol)
   Genes: OLAFBI_01362 or OLAFBI_03398
   Rhea 51728, 51729; KEGG R01010; MetaNetX MNXR95764

45. Glycerol-3-phosphate dehydrogenase (NADP), EC 1.1.1.94
   Glycerol 3-phosphate + NADP+ <=> Dihydroxyacetone phosphate + H+ + NADPH  (cytosol)
   Genes: OLAFBI_02822
   Rhea 11096, 11097; KEGG R00844; MetaNetX MNXR99877

46. Rhamnulose-1-phosphate aldolase, EC 4.1.2.19
   L-Rhamnulose 1-phosphate <=> Dihydroxyacetone phosphate + L-Lactaldehyde  (cytosol)
   Rhea 19689, 19690; KEGG R02263; MetaNetX MNXR104043

47. Lactaldehyde dehydrogenase, EC 1.2.1.22
   H2O + L-Lactaldehyde + NAD+ => 2 H+ + L-Lactate + NADH  (cytosol)
   Genes: OLAFBI_01694 or OLAFBI_03262
   Rhea 14277, 14278; KEGG R01446; MetaNetX MNXR101018

48. Lacaldehyde reductase (S-propane-1,2-diol forming), EC 1.1.1.77
   H+ + L-Lactaldehyde + NADH <=> (S)-Propane-1,2-diol + NAD+  (cytosol)
   Genes: OLAFBI_01694
   Rhea 15933, 15934; KEGG R02258; MetaNetX MNXR95714

49. Lacaldehyde reductase (S-propane-1,2-diol forming)
   H+ + L-Lactaldehyde + NADPH => (S)-Propane-1,2-diol + NADP+  (cytosol)
   Genes: OLAFBI_00221

50. D(-)-tartrate dehydratase, EC 4.2.1.81
   D-tartrate => H2O + Oxaloacetate  (cytosol)
   Genes: OLAFBI_02935
   Rhea 18289, 18290; KEGG R00340; MetaNetX MNXR97802

51. D-fructose 1-phosphate phosphatase
   D-Fructose 1-phosphate + H2O => D-Fructose + Phosphate  (cytosol)
   Genes: OLAFBI_02042 or OLAFBI_03398

52. Beta-fructofuranosidase, EC 3.2.1.26
   H2O + Sucrose 6-phosphate => D-Fructose + D-Glucose 6-phosphate  (cytosol)
   Genes: OLAFBI_01415
   KEGG R03921; MetaNetX MNXR99590

53. Phosphoglucomutase, EC 5.4.2.2, 5.4.2.5, 5.4.2.8
   D-Glucose 1-phosphate <=> D-Glucose 6-phosphate  (cytosol)
   Genes: OLAFBI_00735 or OLAFBI_03398 or OLAFBI_03840
   KEGG R08639; MetaNetX MNXR102548

54. Galactarate dehydratase, EC 4.2.1.42
   D-Galactarate => 5-Dehydro-4-deoxy-D-glucarate + H2O  (cytosol)
   Genes: OLAFBI_00867
   Rhea 16005, 16006; KEGG R05608; MetaNetX MNXR99955

55. A-galactosidase (melibiose), EC 3.2.1.22
   H2O + Melibiose => D-Galactose + D-Glucose  (cytosol)
   Genes: OLAFBI_01422
   MetaNetX MNXR138470

56. Galactokinase, EC 2.7.1.6
   ATP + D-Galactose <=> ADP + Alpha-D-Galactose 1-phosphate + H+  (cytosol)
   Genes: OLAFBI_03137 or OLAFBI_04542
   Rhea 13553, 13554; KEGG R01092; MetaNetX MNXR99985

57. UDPglucose--hexose-1-phosphate uridylyltransferase, EC 2.7.7.12
   Alpha-D-Galactose 1-phosphate + UDPglucose <=> D-Glucose 1-phosphate + UDPgalactose  (cytosol)
   Genes: OLAFBI_03136
   Rhea 13989, 13990; KEGG R00955; MetaNetX MNXR143436

58. UDPglucose 4-epimerase, EC 5.1.3.2
   UDPglucose <=> UDPgalactose  (cytosol)
   Genes: OLAFBI_01914 or OLAFBI_02164 or OLAFBI_02411 or OLAFBI_02670 or OLAFBI_03800
   Rhea 22168, 22169; KEGG R00291; MetaNetX MNXR143428

59. Glycerol kinase, EC 2.7.1.30
   ATP + Glycerol => ADP + Glycerol 3-phosphate + H+  (cytosol)
   Genes: OLAFBI_00515
   Rhea 21644, 21645; KEGG R00847; MetaNetX MNXR100348

60. Phosphogluconate phosphatase
   6-Phospho-D-gluconate + H2O => D-Gluconate + Phosphate  (cytosol)
   Genes: OLAFBI_01000 or OLAFBI_03398

61. 5-keto-D-gluconate 5-reductase
   D-Gluconate + NAD+ <=> 5-Dehydro-D-gluconate + H+ + NADH  (cytosol)
   Genes: OLAFBI_01179 or OLAFBI_01814

62. 5-dehydro-D-gluconate reductase, EC 1.1.1.69
   5-Dehydro-D-gluconate + H+ + NADPH => D-Gluconate + NADP+  (cytosol)
   Genes: OLAFBI_01179
   Rhea 23936, 23937; KEGG R01740; MetaNetX MNXR95065

63. L-idonate 5-dehydrogenase, EC 1.1.1.264, 1.1.1.366
   5-Dehydro-D-gluconate + H+ + NADH <=> L-Idonate + NAD+  (cytosol)
   Rhea 21172, 21173; KEGG R05683; MetaNetX MNXR100801

64. Glucuronate isomerase (D-glucuronate), EC 5.3.1.12
   D-Glucuronate <=> D-Fructuronate  (cytosol)
   Genes: OLAFBI_01178
   Rhea 13049, 13050; KEGG R01482; MetaNetX MNXR100468

65. Mannonate oxidoreductase, EC 1.1.1.57
   D-Mannonate + NAD+ <=> D-Fructuronate + H+ + NADH  (cytosol)
   Rhea 15729, 15730; KEGG R02454; MetaNetX MNXR101389

66. Glucuronate isomerase (D-galacturonate), EC 5.3.1.12
   D-Galacturonate <=> D-Tagaturonate  (cytosol)
   Genes: OLAFBI_01178
   KEGG R01983; MetaNetX MNXR100469

67. Tagaturonate reductase, EC 1.1.1.58
   D-Altronate + NAD+ <=> H+ + NADH + D-Tagaturonate  (cytosol)
   Genes: OLAFBI_01175
   Rhea 17813, 17814; KEGG R02555; MetaNetX MNXR104710

68. Hydroxypyruvate isomerase, EC 5.3.1.22
   Hydroxypyruvate <=> 2-Hydroxy-3-oxopropanoate  (cytosol)
   Genes: OLAFBI_03975
   Rhea 11952, 11953; KEGG R01394; MetaNetX MNXR100692

69. Tartronate semialdehyde reductase, EC 1.1.1.60
   2-Hydroxy-3-oxopropanoate + H+ + NADH <=> (R)-Glycerate + NAD+  (cytosol)
   Rhea 18845, 18846; KEGG R01745; MetaNetX MNXR100682

70. Hydroxypyruvate reductase (NADH), EC 1.1.1.26, 1.1.1.29, 1.1.1.81
   H+ + Hydroxypyruvate + NADH => (R)-Glycerate + NAD+  (cytosol)
   Genes: OLAFBI_04049 or OLAFBI_04623
   Rhea 17905, 17906; KEGG R01388; MetaNetX MNXR100325

71. Acetyl-CoA:hexanoate-CoA transferase, EC 2.8.3.8
   Acetyl-CoA + Hexanoate (n-C6:0) => Acetate + Hexanoyl-CoA (n-C6:0CoA)  (cytosol)
   Genes: OLAFBI_02941
   MetaNetX MNXR100751

72. Ketoinositol reductase
   2-Inosose + H+ + NADPH => Myo-Inositol + NADP+  (cytosol)
   Genes: OLAFBI_03957
   MetaNetX MNXR100838

73. B-galactosidase, EC 3.2.1.108, 3.2.1.23
   H2O + Lactose => D-Galactose + D-Glucose  (cytosol)
   Genes: OLAFBI_00872 or OLAFBI_01367 or OLAFBI_01425
   Rhea 10076, 10077; KEGG R01100, R06114; MetaNetX MNXR101000

74. B-galactosidase, EC 3.2.1.108, 3.2.1.23
   H2O + Lactose => D-Galactose + D-Glucose  (periplasm)
   Genes: OLAFBI_00080
   Rhea 10076, 10077; KEGG R01100, R06114; MetaNetX MNXR101000

75. Lyxose isomerase, EC 5.3.1.-
   L-Lyxose => L-Xylulose  (cytosol)
   KEGG R01906; MetaNetX MNXR138561

76. L-xylulokinase, EC 2.7.1.53
   ATP + L-Xylulose => ADP + H+ + L-Xylulose 5-phosphate  (cytosol)
   Genes: OLAFBI_03152
   Rhea 18869, 18870; KEGG R01901; MetaNetX MNXR138925

77. L-xylulose 5-phosphate 3-epimerase, EC 5.-.-.-, 5.1.3.22
   L-Xylulose 5-phosphate => L-Ribulose 5-phosphate  (cytosol)
   Rhea 18497, 18498; KEGG R03244; MetaNetX MNXR105224

78. 3-Methylbutanoyl-CoA:(acceptor) 2,3-oxidoreductase, EC 1.3.8.4, 1.3.8.7, 1.3.99.10
   FAD + Isovaleryl-CoA <=> FADH2 + 3-Methylbut-2-enoyl-CoA  (cytosol)
   Rhea 12276, 12277; KEGG R04095; MetaNetX MNXR95318

79. 2-methylcitrate dehydratase, EC 4.2.1.79
   2-Methylcitrate => Cis-2-Methylaconitate + H2O  (cytosol)
   Rhea 17725, 17726; KEGG R04424; MetaNetX MNXR101413

80. 2-methylisocitrate dehydratase, EC 4.2.1.99
   Cis-2-Methylaconitate + H2O <=> Methylisocitrate  (cytosol)
   Genes: OLAFBI_01335 or OLAFBI_04091
   Rhea 17941, 17942; KEGG R04425; MetaNetX MNXR101580

81. Maltodextrin glucosidase (maltoheptaose), EC 3.2.1.20
   H2O + Maltoheptaose => D-Glucose + Maltohexaose  (cytosol)
   Genes: OLAFBI_03248
   MetaNetX MNXR101623

82. Methylmalonyl-CoA mutase
   Succinyl-CoA => (S)-Methylmalonyl-CoA  (cytosol)
   Genes: OLAFBI_02072
   MetaNetX MNXR101660

83. Methylmalonyl-CoA decarboxylase, EC 4.1.1.41, 4.1.1.9
   H+ + (S)-Methylmalonyl-CoA => CO2 + Propanoyl-CoA  (cytosol)
   Rhea 21396, 21397; KEGG R00923; MetaNetX MNXR101656

84. Methylmalonyl-CoA epimerase, EC 5.1.99.1
   (R)-Methylmalonyl-CoA <=> (S)-Methylmalonyl-CoA  (cytosol)
   Genes: OLAFBI_02741
   Rhea 20553, 20554; KEGG R02765; MetaNetX MNXR101657

85. Methylmalonyl-CoA mutase, EC 5.4.99.2
   Succinyl-CoA => (R)-Methylmalonyl-CoA  (cytosol)
   Genes: OLAFBI_02072 or OLAFBI_04489
   Rhea 22888, 22889; KEGG R00833; MetaNetX MNXR101661

86. D-mannonate hydrolyase, EC 4.2.1.8
   D-Mannonate => 2-Dehydro-3-deoxy-D-gluconate + H2O  (cytosol)
   Genes: OLAFBI_01007
   Rhea 20097, 20098; KEGG R05606; MetaNetX MNXR138624

87. Phosphofructokinase, EC 2.7.1.11, 2.7.1.144, 2.7.1.56
   ATP + D-Tagatose 6-phosphate => ADP + H+ + D-Tagatose 1,6-biphosphate  (cytosol)
   Genes: OLAFBI_01537 or OLAFBI_02848
   Rhea 12420, 12421; KEGG R03236; MetaNetX MNXR102509

88. Phosphoglycolate phosphatase, EC 3.1.3.18
   2-Phosphoglycolate + H2O => Glycolate + Phosphate  (cytosol)
   Genes: OLAFBI_03439
   Rhea 14369, 14370; KEGG R01334; MetaNetX MNXR102543

89. Phosphomannomutase, EC 5.4.2.8
   D-Mannose 1-phosphate <=> D-Mannose 6-phosphate  (cytosol)
   Genes: OLAFBI_01434 or OLAFBI_02207
   Rhea 11140, 11141; KEGG R01818; MetaNetX MNXR101729

90. Mannose 6-phosphate phosphatase
   H2O + D-Mannose 6-phosphate => D-Mannose + Phosphate  (cytosol)
   Genes: OLAFBI_00795 or OLAFBI_02042
   Rhea 28554, 28555; MetaNetX MNXR101671

91. Hexokinase (D-mannose:ATP), EC 2.7.1.1, 2.7.1.7
   ATP + D-Mannose => ADP + H+ + D-Mannose 6-phosphate  (cytosol)
   Genes: OLAFBI_04001
   Rhea 11028, 11029; KEGG R01326; MetaNetX MNXR95795

92. Propane-1,2-diol:NADP+ 1-oxidoreductase, EC 1.1.1
   H+ + D-Lactaldehyde + NADPH => (R)-Propane-1,2-diol + NADP+  (cytosol)
   Genes: OLAFBI_00221
   MetaNetX MNXR103108

93. Ribose 5-phosphate phosphatase
   H2O + Alpha-D-Ribose 5-phosphate => Phosphate + D-Ribose  (cytosol)
   Genes: OLAFBI_02042 or OLAFBI_03398
   MetaNetX MNXR103410

94. L-rhamnose isomerase, EC 5.3.1.14
   L-Rhamnose <=> L-Rhamnulose  (cytosol)
   Genes: OLAFBI_01270
   Rhea 23160, 23161; KEGG R02437; MetaNetX MNXR104038

95. Rhamnulokinase, EC 2.7.1.5
   ATP + L-Rhamnulose => ADP + H+ + L-Rhamnulose 1-phosphate  (cytosol)
   Rhea 20117, 20118; KEGG R03014; MetaNetX MNXR104039

96. Sucrose hydrolyzing enzyme, EC 2.4.1.10, 2.4.1.4, 2.4.1.9, 3.2.1.10, 3.2.1.20, 3.2.1.26, 3.2.1.48
   H2O + Sucrose => D-Fructose + D-Glucose  (cytosol)
   Genes: OLAFBI_01415 or OLAFBI_03248
   KEGG R00801, R06087; MetaNetX MNXR104638

97. Trehalose-6-phosphate hydrolase, EC 3.2.1.122, 3.2.1.93
   H2O + Alpha,alpha'-Trehalose 6-phosphate => D-Glucose 6-phosphate + D-Glucose  (cytosol)
   Genes: OLAFBI_00003 or OLAFBI_03248 or OLAFBI_03250
   Rhea 23008, 23009; KEGG R00837, R06113; MetaNetX MNXR104925

98. Acyl-CoA dehydrogenase (pentanoyl-CoA)
   FAD + Pentanoyl-CoA <=> FADH2 + Pent-2-enoyl-CoA  (cytosol)
   Genes: OLAFBI_02545
   Rhea 43456, 43457; MetaNetX MNXR105196

99. Xylose isomerase, EC 5.3.1.5
   D-Xylose <=> D-Xylulose  (cytosol)
   Genes: OLAFBI_01805
   Rhea 22816, 22817; KEGG R01432; MetaNetX MNXR105253

100. Xylulokinase, EC 2.7.1.17
   ATP + D-Xylulose => ADP + H+ + D-Xylulose 5-phosphate  (cytosol)
   Genes: OLAFBI_01213 or OLAFBI_01806 or OLAFBI_03152
   Rhea 10964, 10965; KEGG R01639; MetaNetX MNXR105255

Genes: OLAFBI_02821, OLAFBI_01179, OLAFBI_01814, OLAFBI_02373, OLAFBI_04086, OLAFBI_03442, OLAFBI_00619, OLAFBI_04654, OLAFBI_04306, OLAFBI_04482, OLAFBI_03262, OLAFBI_00518, OLAFBI_01694, OLAFBI_00238, OLAFBI_01510, OLAFBI_01362, OLAFBI_03398, OLAFBI_01174, OLAFBI_02394, OLAFBI_03154, OLAFBI_02941, OLAFBI_01696, OLAFBI_01928, OLAFBI_01964, OLAFBI_02046, OLAFBI_02725, OLAFBI_01177, OLAFBI_02133, OLAFBI_03719, OLAFBI_02935, OLAFBI_02042, OLAFBI_00795, OLAFBI_01415, OLAFBI_02822, OLAFBI_01501, OLAFBI_00867, OLAFBI_03137, OLAFBI_04542, OLAFBI_01422, OLAFBI_00515, OLAFBI_01000, OLAFBI_01178, OLAFBI_04001, OLAFBI_01414, OLAFBI_03975, OLAFBI_04049, OLAFBI_04623, OLAFBI_03957, OLAFBI_00872, OLAFBI_01367, OLAFBI_01425, OLAFBI_00080, OLAFBI_00221, OLAFBI_00882, OLAFBI_02360, OLAFBI_02442, OLAFBI_03812, OLAFBI_01335, OLAFBI_04091, OLAFBI_00769, OLAFBI_03248, OLAFBI_03443, OLAFBI_02741, OLAFBI_02072, OLAFBI_04489, OLAFBI_01007, OLAFBI_03459, OLAFBI_03250, OLAFBI_00394, OLAFBI_01537, OLAFBI_02848, OLAFBI_03439, OLAFBI_00735, OLAFBI_03840, OLAFBI_01434, OLAFBI_02207, OLAFBI_00073, OLAFBI_03152, OLAFBI_03153, OLAFBI_01270, OLAFBI_01175, OLAFBI_00003, OLAFBI_03295, OLAFBI_01914, OLAFBI_02164, OLAFBI_02411, OLAFBI_02670, OLAFBI_03800, OLAFBI_03136, OLAFBI_02545, OLAFBI_01805, OLAFBI_01213, OLAFBI_01806